1-Acyl-sn-glycero-3-phosphoglycerol (N-C16:1) metabolism (SMP0694958)

Organism: Alcaligenes faecalis
Category: Metabolite Pathway / Metabolic
Propagated by homology from SMP0653504

Summary:
The metabolism of 1-Acyl-sn-glycero-3-phosphoethanolamine compounds represents a tightly coordinated sequence of biosynthetic and degradative processes that connect lipid metabolism with central carbon pathways such as glycolysis. The pathway typically begins with the formation of glycerol 3-phosphate, generated through the NADPH-dependent reduction of dihydroxyacetone phosphate (DHAP) by glycerol-3-phosphate dehydrogenase, linking the lipid pathway to glycolytic intermediates. This glycerol 3-phosphate then serves as a foundational scaffold for phospholipid biosynthesis. In the first acylation step, glycerol-3-phosphate acyltransferase transfers an acyl group from a corresponding acyl-CoA (such as lauroyl-, myristoyl-, or palmitoyl-CoA) to the sn-1 position, producing a lysophosphatidic acid (LysoPA) species. A second acyl chain, typically unsaturated, is added at the sn-2 position by 1-acylglycerol-3-phosphate O-acyltransferase, forming a fully acylated phosphatidic acid (PA). This PA is then activated by CDP-diglyceride synthetase using cytidine triphosphate (CTP) to yield CDP-diacylglycerol (CDP-DG), a key intermediate in the biosynthesis of phospholipids. Through the action of phosphatidylserine synthase, L-serine is incorporated to form phosphatidylserine (PS), which is subsequently decarboxylated by phosphatidylserine decarboxylase to produce phosphatidylethanolamine (PE). This PE can then undergo N-acylation of its ethanolamine headgroup, catalyzed by phospholipase A1, which transfers an additional acyl group (often saturated) from an acyl-CoA to form 1-Acyl-sn-glycero-3-phosphoethanolamine (N-acyl-PE). At this point, the N-acyl-PE molecule may function as a membrane-associated signaling or structural lipid. However, it can also be routed back into central metabolism. Glycerophosphoryl diester phosphodiesterase hydrolyzes the compound to yield 1-acyl-sn-glycerol 3-phosphate, ethanolamine, and a proton. The liberated ethanolamine is further catabolized by ethanolamine ammonia-lyase, which converts it into acetaldehyde and ammonia. Acetaldehyde is then oxidized by acetaldehyde dehydrogenase in the presence of NAD⁺ and Coenzyme A to form acetyl-CoA, a core metabolic intermediate that feeds directly into the TCA cycle or glycolysis via the acetyl-CoA.